A KEGG organism pathway
Organism: Acetobacter pasteurianus IFO 3283-22 (Prokaryotes > Bacteria > Alphaproteobacteria > Acetobacter)
Projected from a reference pathway through KEGG orthologs, so not all of it need apply to this organism.

[Reaction sequence 1]
1) L-Glutamate => N-Acetyl-L-glutamate. Acetyl-CoA + L-Glutamate <=> CoA + N-Acetyl-L-glutamate (R00259, EC 2.3.1.1). Catalysed by glutamate N-acetyltransferase / amino-acid N-acetyltransferase: argJ (APA22_26310).
2) N-Acetyl-L-glutamate => N-Acetyl-L-glutamate 5-phosphate. ATP + N-Acetyl-L-glutamate <=> ADP + N-Acetyl-L-glutamate 5-phosphate (R02649, EC 2.7.2.8). Catalysed by acetylglutamate kinase: APA22_06680.
3) N-Acetyl-L-glutamate 5-phosphate => N-Acetyl-L-glutamate 5-semialdehyde. N-Acetyl-L-glutamate 5-semialdehyde + Orthophosphate + NADP+ <=> N-Acetyl-L-glutamate 5-phosphate + NADPH + H+ (R03443, EC 1.2.1.38). Catalysed by N-acetyl-gamma-glutamyl-phosphate reductase: APA22_03310.
4) N-Acetyl-L-glutamate 5-semialdehyde => N-Acetylornithine. N-Acetylornithine + 2-Oxoglutarate <=> N-Acetyl-L-glutamate 5-semialdehyde + L-Glutamate (R02283, EC 2.6.1.11). Catalysed by acetylornithine/N-succinyldiaminopimelate aminotransferase: APA22_07300.
5) N-Acetylornithine => L-Ornithine. N-Acetylornithine + H2O <=> Acetate + L-Ornithine (R00669, EC 3.5.1.16). Catalysed by acetylornithine deacetylase: argE (APA22_41960). Alternatively: N-Acetylornithine + L-Glutamate <=> L-Ornithine + N-Acetyl-L-glutamate (R02282, EC 2.3.1.35). Catalysed by glutamate N-acetyltransferase / amino-acid N-acetyltransferase: argJ.

[Reaction sequence 2]
1) Carbamoyl phosphate + L-Ornithine => L-Citrulline. Carbamoyl phosphate + L-Ornithine <=> Orthophosphate + L-Citrulline (R01398, EC 2.1.3.3). Catalysed by ornithine carbamoyltransferase: APA22_07290.
2) L-Citrulline + L-Aspartate => N-(L-Arginino)succinate. ATP + L-Citrulline + L-Aspartate <=> AMP + Diphosphate + N-(L-Arginino)succinate (R01954, EC 6.3.4.5). Catalysed by argininosuccinate synthase: APA22_14980.
3) N-(L-Arginino)succinate => L-Arginine + Fumarate. N-(L-Arginino)succinate <=> Fumarate + L-Arginine (R01086, EC 4.3.2.1). Catalysed by argininosuccinate lyase: APA22_08650.

[Reaction sequence 3 (genes listed for only part of it)]
1) Ammonia => L-Glutamine. ATP + L-Glutamate + Ammonia <=> ADP + Orthophosphate + L-Glutamine (R00253, EC 6.3.1.2). Catalysed by glutamine synthetase: APA22_06310.
2) L-Glutamine => Carbamoyl phosphate. 2 ATP + L-Glutamine + HCO3- + H2O <=> 2 ADP + Orthophosphate + L-Glutamate + Carbamoyl phosphate (R00575, EC 6.3.5.5). Catalysed by carbamoyl-phosphate synthase large subunit: APA22_09870; carbamoyl-phosphate synthase small subunit: APA22_09880.
3) Carbamoyl phosphate => L-Citrulline. Reaction R01398 (APA22_07290), as in step 1 of reaction sequence 2.
4) L-Citrulline => N-(L-Arginino)succinate. Reaction R01954 (APA22_14980), as in step 2 of reaction sequence 2.
5) N-(L-Arginino)succinate => L-Arginine. Reaction R01086 (APA22_08650), as in step 3 of reaction sequence 2.
6) L-Arginine => CO2 + Ammonia. Reaction R13308. No gene is listed for this step.

[Further reactions]
  N-Acetyl-L-citrulline => L-Citrulline. N-Acetyl-L-citrulline + H2O <=> Acetate + L-Citrulline (R09107, EC 3.5.1.16). Catalysed by acetylornithine deacetylase: argE.
  L-Glutamine => Ammonia. L-Glutamine + H2O <=> L-Glutamate + Ammonia (R00256, EC 3.5.1.2, 6.3.5.5). Catalysed by carbamoyl-phosphate synthase large subunit: APA22_09870; carbamoyl-phosphate synthase small subunit: APA22_09880; phosphoribosylformylglycinamidine synthase subunit PurQ / glutaminase: APA22_12030.
  Urea <=> Urea-1-carboxylate. ATP + Urea + HCO3- <=> ADP + Orthophosphate + Urea-1-carboxylate (R00774, EC 6.3.4.6). Catalysed by urea/guanidine carboxylase: APA22_13990.
  Urea-1-carboxylate => CO2. Urea-1-carboxylate + H2O <=> 2 CO2 + 2 Ammonia (R00005, EC 3.5.1.54). Catalysed by allophanate hydrolase: APA22_14000.
  Urea => Ammonia + HCO3-. Urea + 2 H2O <=> HCO3- + 2 Ammonia (R13420, EC 3.5.1.5). Catalysed by urease subunit alpha: APA22_23440; urease subunit beta: APA22_23450; urease subunit gamma: APA22_23460.
  2-Oxoglutarate => L-Glutamate. L-Aspartate + 2-Oxoglutarate <=> Oxaloacetate + L-Glutamate (R00355, EC 2.6.1.1). Catalysed by aspartate aminotransferase: APA22_19530, APA22_19540, APA22_20750.

This pathway is Arginine biosynthesis - Acetobacter pasteurianus IFO 3283-22.
KEGG pathway apq00220
Class: Metabolism > Amino acid metabolism

[Modules complete in this genome]
  Ornithine biosynthesis, glutamate => ornithine (M00028)
  Arginine biosynthesis, ornithine => arginine (M00844)
